Glutathione metabolism in Chlorobaculum parvum (strain NCIB 8327)
Subsystem of Path2Models BMID000000141912, a genome-scale metabolic model of Chlorobaculum parvum (strain NCIB 8327). It holds 5 reactions and 7 genes.
The model assigns no subsystems; reactions are grouped by the KEGG pathway of their KEGG reaction, so a group may be only a fragment of its pathway. Arrows are two-way because the pipeline did not curate directions.

- CO(2) + D-ribulose 5-phosphate(2-) + NADPH ⇌ 6-phosphonatooxy-D-gluconate + NADP(+) in the intracellular. 6-phospho-D-gluconate:NADP+ 2-oxidoreductase (decarboxylating) (EC 1.1.1.-, 1.1.1.44), encoded by Cpar_0334 or MetaCyc_GH95_348_MONOMER.
- H(+) + 6-O-phosphono-D-glucono-1,5-lactone + NADPH ⇌ NADP(+) + beta-D-glucose 6-phosphate(2-) in the intracellular. D-glucose-6-phosphate:NADP+ 1-oxidoreductase (EC 1.1.1.49), encoded by Cpar_0335 or MetaCyc_GH95_349_MONOMER.
- CO(2) + 2-oxoglutarate + NADPH ⇌ NADP(+) + isocitrate(3-) in the intracellular. Isocitrate:NADP+ oxidoreductase (decarboxylating) (EC 1.1.1.42), encoded by Cpar_1686.
- H2O + L-cysteinylglycine ⇌ glycine + L-cysteine zwitterion in the intracellular. L-cysteinylglycine dipeptidase (EC 3.4.11.1, 3.4.11.2, 3.4.11.23, 3.4.13.-, 3.4.13.18, 3.4.13.3), encoded by Cpar_1121 or Cpar_1013.
- H2O + R-S-Cysteinylglycine ⇌ S-alkyl-L-cysteine + glycine in the intracellular. R04951 (EC 3.4.11.1, 3.4.11.2, 3.4.11.23, 3.4.13.-), encoded by Cpar_1121 or Cpar_1013.